One subsystem of 180_genome (pavan-kumar-s/community_modelling), a genome-scale metabolic model of an organism or community that the file does not name: 12 reactions and 5 genes.

reaction | equation | compartment | EC | gene rule | PMID
ATP:D-glucose 6-phosphotransferase | D-Glucose + ATP -> H+ + ADP + D-glucose-6-phosphate | cytosol | 2.7.1.1, 2.7.1.2 | NODE_1_2132377_2133288 | -
D-glucose-6-phosphate aldose-ketose-isomerase | D-glucose-6-phosphate <-> D-fructose-6-phosphate | cytosol | 5.3.1.9 | NODE_1_1216877_1215540 | -
L-glutamine:D-fructose-6-phosphate isomerase (deaminating) | L-Glutamine + D-fructose-6-phosphate <-> L-Glutamate + D-Glucosamine phosphate | cytosol | 2.6.1.16, 5.3.1.19 | NODE_1_2263686_2265518 | -
L-glutamine:D-fructose-6-phosphate isomerase (deaminating) | L-Glutamine + 6-O-phosphonato-beta-D-fructofuranose <-> L-Glutamate + D-Glucosamine phosphate | cytosol | 2.6.1.16, 5.3.1.19 | NODE_1_2263686_2265518 | -
Acetyl-CoA:D-glucosamine-6-phosphate N-acetyltransferase | Acetyl-CoA + D-Glucosamine phosphate -> H+ + CoA + N-Acetyl-D-glucosamine 6-phosphate | cytosol | 2.3.1.4 | - | -
N-Acetyl-D-glucosamine 1-phosphate 1,6-phosphomutase | N-Acetyl-D-glucosamine 6-phosphate <-> N-Acetyl-D-glucosamine1-phosphate | cytosol | 5.4.2.3, 2.7.5.2 | NODE_1_2262316_2263662 | -
UTP:N-acetyl-alpha-D-glucosamine-1-phosphate uridylyltransferase | UTP + N-Acetyl-D-glucosamine1-phosphate <-> PPi + UDP-N-acetylglucosamine | cytosol | 2.7.7.23 | NODE_1_1402756_1401404 | -
beta-D-Glucose 6-phosphate ketol-isomerase | beta-D-Glucose 6-phosphate <-> D-fructose-6-phosphate | cytosol | 5.3.1.9 | NODE_1_1216877_1215540 | -
alpha-D-Glucose 6-phosphate ketol-isomerase | D-glucose-6-phosphate <-> beta-D-Glucose 6-phosphate | cytosol | 5.3.1.9 | NODE_1_1216877_1215540 | -
ATP:beta-D-glucose 6-phosphotransferase | ATP + beta-D-Glucose -> H+ + ADP + beta-D-Glucose 6-phosphate | cytosol | 2.7.1.1, 2.7.1.2 | NODE_1_2132377_2133288 | -
ATP:alpha-D-glucose 6-phosphotransferase | ATP + ALPHA-D-GLUCOSE -> H+ + ADP + 6-O-phosphonato-alpha-D-glucopyranose | cytosol | 2.7.1.1, 2.7.1.2 | NODE_1_2132377_2133288 | -
alpha-D-Glucose 6-phosphate ketol-isomerase | 6-O-phosphonato-alpha-D-glucopyranose <-> 6-O-phosphonato-beta-D-fructofuranose | cytosol | 5.3.1.9 | NODE_1_1216877_1215540 | -

Genes: NODE_1_2132377_2133288, NODE_1_1402756_1401404, NODE_1_2263686_2265518, NODE_1_1216877_1215540, NODE_1_2262316_2263662

Subsystem: UDP-N-acetyl-D-glucosamine biosynthesis II